# Protein export - Mycobacterium tuberculosis variant bovis BCG Tokyo 172
KEGG pathway mbt03060
Organism: Mycobacterium tuberculosis variant bovis BCG Tokyo 172 (Prokaryotes > Bacteria > Actinomycetota > Mycobacterium)
The steps and any description are KEGG's general ones. This genome's genes are matched to them by orthology.
Class: Genetic Information Processing > Folding, sorting and degradation

## Genes
* secY (JTY_0752): preprotein translocase subunit SecY [K03076]
* secE (JTY_0657): preprotein translocase subunit SecE [K03073]
* secG (JTY_1476): preprotein translocase subunit [K03075]
* secD (JTY_2604): preprotein translocase subunit [K03072]
* secF (JTY_2603): preprotein translocase subunit [K03074]
* yajC (JTY_2605): preprotein translocase subunit [K03210]
* JTY_3981: putative inner membrane protein translocase component YidC [K03217]
* secA2 (JTY_1840): preprotein translocase subunit [K03070; EC 7.4.2.8]
* secA1 (JTY_3265): preprotein translocase subunit [K03070; EC 7.4.2.8]
* ffh (JTY_2932): putative signal recognition particle protein [K03106; EC 3.6.5.4]
* ftsY (JTY_2937): putative cell division protein [K03110]
* JTY_2193: hypothetical protein [K01551; EC 7.3.2.7, 7.3.-.-]
* tatA (JTY_2108): putative arginine translocase protein A [K03116]
* tatB (JTY_1259): sec-independent translocase [K03117]
* tatC (JTY_2107): putative sec-independent protein translocase transmembrane protein [K03118]
* lepB (JTY_2919): putative signal peptidase I [K03100; EC 3.4.21.89]
* lspA (JTY_1566): lipoprotein signal peptidase [K03101; EC 3.4.23.36]
